One subsystem of AGORA2 Salmonella enterica subsp enterica serovar Newport str CVM 35202, a genome-scale metabolic model of Salmonella enterica subsp enterica serovar Newport str CVM 35202, version 2.01: 38 reactions and 61 genes.

1. 6-phospho-beta-glucosidase, EC 3.2.1.86
   H2O + Salicin 6-phosphate => 2-(Hydroxymethyl)phenol + D-Glucose 6-phosphate  (cytosol)
   Genes: SEEN202_RS29845 or WP_001230153.1 or WP_000078778.1 or WP_001270479.1

2. alpha-D-Glucose 6-phosphate ketol-isomerase, EC 5.3.1.9
   D-Glucose 6-phosphate <=> beta-D-glucose 6-phosphate  (cytosol)
   Genes: SEEN202_RS44675 or WP_000790042.1

3. beta-D-Glucose 6-phosphate ketol-isomerase, EC 5.3.1.9
   beta-D-glucose 6-phosphate <=> D-Fructose 6-phosphate  (cytosol)
   Genes: SEEN202_RS44675 or WP_000790042.1

4. Phosphofructokinase, EC 2.7.1.11
   ATP + D-Fructose 6-phosphate => ADP + D-Fructose 1,6-bisphosphate + H+  (cytosol)
   Genes: 796734.3.2009_23.peg or 796734.3.78_22.peg

5. Fructose-Bisphosphate Aldolase, EC 4.1.2.13
   D-Fructose 1,6-bisphosphate <=> Dihydroxyacetone phosphate + Glyceraldehyde 3-phosphate  (cytosol)
   Genes: 796734.3.3046_4.peg or 796734.3.922_5.peg

6. Triose-Phosphate Isomerase, EC 5.3.1.1
   Dihydroxyacetone phosphate <=> Glyceraldehyde 3-phosphate  (cytosol)
   Genes: 796734.3.98_45.peg

7. Glyceraldehyde-3-Phosphate Dehydrogenase, EC 1.2.1.12, 1.2.1.59
   Glyceraldehyde 3-phosphate + NAD+ + phosphate <=> 3-Phospho-D-glyceroyl phosphate + H+ + NADH  (cytosol)

8. Acylphosphatase, EC 3.6.1.7
   3-Phospho-D-glyceroyl phosphate + H2O => 3-Phospho-D-glycerate + H+ + phosphate  (cytosol)
   Genes: SEEN202_RS36245

9. Phosphoglycerate Kinase, EC 2.7.2.3
   3-Phospho-D-glycerate + ATP <=> 3-Phospho-D-glyceroyl phosphate + ADP  (cytosol)
   Genes: 796734.3.923_30.peg

10. Diphosphoglyceromutase, EC 5.4.2.4
   3-Phospho-D-glyceroyl phosphate <=> 2,3-bisphosphonato-D-glycerate(5-) + H+  (cytosol)
   Genes: WP_000790549.1 or SEEN202_RS40135 or SEEN202_RS40250

11. D-Glyceraldehyde-3-phosphate:NADP+ oxidoreductase(phosphorylating), EC 1.2.1.13, 1.2.1.59
   Glyceraldehyde 3-phosphate + NADP+ + phosphate <=> 3-Phospho-D-glyceroyl phosphate + H+ + NADPH  (cytosol)
   Genes: 796734.3.2621_12.peg

12. Phosphoglycerate Mutase, EC 5.4.2.1, 5.4.2.11, 5.4.2.12
   D-Glycerate 2-phosphate <=> 3-Phospho-D-glycerate  (cytosol)
   Genes: 796734.3.2695_33.peg or 796734.3.4833_33.peg

13. Fructose-Bisphosphatase, EC 3.1.3.11
   D-Fructose 1,6-bisphosphate + H2O => D-Fructose 6-phosphate + phosphate  (cytosol)
   Genes: 796734.3.102_10.peg or 796734.3.2502_8.peg

14. Glucose-6-Phosphate Isomerase, EC 5.3.1.9
   D-Glucose 6-phosphate <=> D-Fructose 6-phosphate  (cytosol)
   Genes: 796734.3.4049_27.peg

15. Phosphoglucomutase, EC 5.4.2.2, 5.4.2.5, 5.4.2.8
   D-Glucose 1-phosphate <=> D-Glucose 6-phosphate  (cytosol)

16. Salicin 6 phosphate glucohydrolase, EC 3.2.1.86
   H2O + Salicin 6-phosphate => 2-(Hydroxymethyl)phenol + beta-D-glucose 6-phosphate  (cytosol)
   Genes: (SEEN202_RS29845 or WP_000078778.1 or WP_001230153.1 or WP_001270479.1) or (WP_001270479.1 or WP_000078778.1 or WP_001230153.1 or SEEN202_RS29845)

17. Arbutin 6-phosphate glucohydrolase, EC 3.2.1.86
   Arbutin 6-phosphate + H2O => D-Glucose 6-phosphate + Hydroquinone  (cytosol)
   Genes: WP_001270479.1 or WP_000078778.1 or WP_001230153.1 or SEEN202_RS29845

18. Arbutin 6-phosphate glucohydrolase, EC 3.2.1.86
   Arbutin 6-phosphate + H2O => beta-D-glucose 6-phosphate + Hydroquinone  (cytosol)
   Genes: (SEEN202_RS29845 or WP_001270479.1 or WP_000078778.1 or WP_001230153.1) or (SEEN202_RS29845 or WP_000078778.1 or WP_001230153.1 or WP_001270479.1)

19. alcohol dehydrogenase (ethanol), EC 1.1.1.1, 1.1.1.71
   Ethanol + NAD+ <=> Acetaldehyde + H+ + NADH  (cytosol)
   Genes: (WP_000864928.1 or SEEN202_RS37650 or WP_000152557.1 or SEEN202_RS32435 or SEEN202_RS31560) or (WP_000864928.1 or SEEN202_RS37650 or WP_000152557.1 or SEEN202_RS32435 or SEEN202_RS31560)

20. Aldehyde Dehydrogenase (Acetaldehyde, NAD), EC 1.2.1.3, 1.2.1.5
   Acetaldehyde + H2O + NAD+ => Acetate + 2 H+ + NADH  (cytosol)
   Genes: WP_000153505.1 or WP_001097672.1 or SEEN202_RS30235 or WP_000183985.1

21. Acetyl Coenzyme A Synthetase, EC 6.2.1.1
   Acetate + ATP + CoA => Acetyl-CoA + AMP + Diphosphate  (cytosol)
   Genes: WP_000083877.1 or SEEN202_RS36725

22. pyruvate dehydrogenase (dihydrolipoamide) reversible, EC 2.3.1.12
   S-Acetyldihydrolipoamide + CoA <=> Acetyl-CoA + dihydrolipoamide  (cytosol)
   Genes: SEEN202_RS27955

23. pyruvate dehydrogenase (dihydrolipoamide dehydrogenase), EC 1.8.1.4
   dihydrolipoamide + NAD+ => H+ + lipoamide + NADH  (cytosol)
   Genes: SEEN202_RS47235 or WP_000972957.1

24. Thiamin diphosphate carboxylase
   Acetaldehyde + Thiamine diphosphate <=> Hydroxy ethyl Thiamin diphosphate  (cytosol)
   Genes: SEEN202_RS38665 or SEEN202_RS38665

25. aldehyde dehydrogenase D glyceraldehyde NAD
   D-Glyceraldehyde + H2O + NAD+ => D-glycerate + 2 H+ + NADH  (cytosol)
   Genes: WP_001097672.1 or SEEN202_RS30235 or WP_000153505.1 or WP_000183985.1

26. 6-phospho-beta-glucosidase, EC 3.2.1.86
   6-Phospho-beta-D-glucosyl-(1,4)-D-glucose + H2O => D-Glucose 6-phosphate + D-glucose  (cytosol)
   Genes: (WP_001270479.1 or WP_000078778.1 or WP_001230153.1 or SEEN202_RS29845) or (WP_001270479.1 or WP_001230153.1 or WP_000078778.1 or SEEN202_RS29845)

27. aldose 1-epimerase (glucose), reversible, EC 5.1.3.3
   beta D-glucose <=> D-glucose  (cytosol)
   Genes: (WP_000555579.1 or SEEN202_RS48385) or SEEN202_RS48400

28. Hexokinase (D-Glucose:ATP), EC 2.7.1.1, 2.7.1.2
   ATP + D-glucose => ADP + D-Glucose 6-phosphate + H+  (cytosol)
   Genes: SEEN202_RS38675 or WP_000170380.1

29. Enolase, EC 4.2.1.11
   D-Glycerate 2-phosphate <=> H2O + Phosphoenolpyruvate  (cytosol)
   Genes: 796734.3.792_3.peg

30. Pyruvate Kinase, EC 2.7.1.40
   ADP + H+ + Phosphoenolpyruvate => ATP + Pyruvate  (cytosol)
   Genes: 796734.3.1958_36.peg or 796734.3.3888_36.peg

31. L-Lactate Dehydrogenase, EC 1.1.1.27
   L-lactate + NAD+ <=> H+ + NADH + Pyruvate  (cytosol)
   Genes: SEEN202_RS43070 or SEEN202_RS43070

32. phosphoenolpyruvate synthase, EC 2.7.9.2
   ATP + H2O + Pyruvate => AMP + 2 H+ + Phosphoenolpyruvate + phosphate  (cytosol)
   Genes: WP_000069340.1 or SEEN202_RS34960

33. fructose-1-phosphate kinase, EC 2.7.1.56
   ATP + D-Fructose 1-phosphate => ADP + D-Fructose 1,6-bisphosphate + H+  (cytosol)
   Genes: ((WP_001520582.1 or SEEN202_RS39620 or WP_000091249.1) and unknown gene) or (SEEN202_RS48390 or WP_001049370.1)

34. Glucose-1-phosphatase, irreversible
   D-Glucose 1-phosphate + H2O => D-glucose + phosphate  (cytosol)
   Genes: WP_000965698.1 or SEEN202_RS36100

35. glucose-1-phosphate adenylyltransferase, EC 2.7.7.27
   ATP + D-Glucose 1-phosphate + H+ => ADP alpha-D-glucoside(2-) + Diphosphate  (cytosol)
   Genes: unknown gene and (SEEN202_RS45160 or WP_000253995.1)

36. ATPD-glucose 6-phosphotransferase, EC 2.7.1.1
   ATP + beta D-glucose => ADP + beta-D-glucose 6-phosphate + H+  (cytosol)
   Genes: SEEN202_RS38675 or WP_000170380.1

37. 3-Phospho-D-erythronate hydro-lyase
   3-Phospho-D-erythronate <=> H2O + Phosphoenol-4-deoxy-3-tetrulosonate  (cytosol)
   Genes: WP_001255569.1 or SEEN202_RS39225

38. Phosphofructokinase, EC 2.7.1.11
   ATP + D-Tagatose 6-phosphate => ADP + H+ + D-Tagatose 1,6-biphosphate  (cytosol)
   Genes: ((WP_000091249.1 or WP_001520582.1 or SEEN202_RS39620) and unknown gene) or SEEN202_RS25960 or WP_000988259.1 or (WP_001049370.1 or SEEN202_RS48390)

Genes: SEEN202_RS29845, WP_001230153.1, WP_000078778.1, WP_001270479.1, WP_000083877.1, SEEN202_RS36725, SEEN202_RS36245, WP_000864928.1, SEEN202_RS37650, WP_000152557.1, SEEN202_RS32435, SEEN202_RS31560, WP_000153505.1, WP_001097672.1, SEEN202_RS30235, WP_000183985.1, WP_000790549.1, SEEN202_RS40135, SEEN202_RS40250, 796734.3.792_3.peg, 796734.3.3046_4.peg, 796734.3.922_5.peg, 796734.3.102_10.peg, 796734.3.2502_8.peg, WP_001520582.1, SEEN202_RS39620, WP_000091249.1, SEEN202_RS48390, WP_001049370.1, WP_000965698.1, SEEN202_RS36100, SEEN202_RS44675, WP_000790042.1, WP_000555579.1, SEEN202_RS48385, SEEN202_RS48400, 796734.3.2621_12.peg, SEEN202_RS45160, WP_000253995.1, SEEN202_RS38675, WP_000170380.1, SEEN202_RS43070, SEEN202_RS27955, SEEN202_RS47235, WP_000972957.1, WP_001255569.1, SEEN202_RS39225, 796734.3.2009_23.peg, 796734.3.78_22.peg, SEEN202_RS25960, WP_000988259.1, 796734.3.4049_27.peg, 796734.3.923_30.peg, 796734.3.2695_33.peg, 796734.3.4833_33.peg, WP_000069340.1, SEEN202_RS34960, 796734.3.1958_36.peg, 796734.3.3888_36.peg, SEEN202_RS38665, 796734.3.98_45.peg

Subsystem: Glycolysis/gluconeogenesis